Lysine biosynthesis - Ehrlichia chaffeensis Saint Vincent
KEGG pathway echv00300
Organism: Ehrlichia chaffeensis Saint Vincent (Prokaryotes > Bacteria > Alphaproteobacteria > Ehrlichia)
Derived from the reference map by orthology, which does not show that the pathway is active here.
Class: Metabolism > Amino acid metabolism

[Lysine biosynthesis, succinyl-DAP pathway, aspartate => lysine (module M00016, complete in this genome)]
Step 1: L-Aspartate => 4-Phospho-L-aspartate. ATP + L-Aspartate <=> ADP + 4-Phospho-L-aspartate (R00480, EC 2.7.2.4). Catalysed by aspartate kinase: ECHSTV_0161.
Step 2: 4-Phospho-L-aspartate => L-Aspartate 4-semialdehyde. L-Aspartate 4-semialdehyde + Orthophosphate + NADP+ <=> 4-Phospho-L-aspartate + NADPH + H+ (R02291, EC 1.2.1.11). Catalysed by aspartate-semialdehyde dehydrogenase: asd (ECHSTV_0016).
Step 3: L-Aspartate 4-semialdehyde => (2S,4S)-4-Hydroxy-2,3,4,5-tetrahydrodipicolinate. L-Aspartate 4-semialdehyde + Pyruvate <=> (2S,4S)-4-Hydroxy-2,3,4,5-tetrahydrodipicolinate + H2O (R10147, EC 4.3.3.7). Catalysed by 4-hydroxy-tetrahydrodipicolinate synthase: dapA (ECHSTV_0307).
Step 4: (2S,4S)-4-Hydroxy-2,3,4,5-tetrahydrodipicolinate => 2,3,4,5-Tetrahydrodipicolinate. 2,3,4,5-Tetrahydrodipicolinate + NAD+ + H2O <=> (2S,4S)-4-Hydroxy-2,3,4,5-tetrahydrodipicolinate + NADH + H+ (R04198, EC 1.17.1.8). Catalysed by 4-hydroxy-tetrahydrodipicolinate reductase: dapB (ECHSTV_0667). Alternatively: 2,3,4,5-Tetrahydrodipicolinate + NADP+ + H2O <=> (2S,4S)-4-Hydroxy-2,3,4,5-tetrahydrodipicolinate + NADPH + H+ (R04199, EC 1.17.1.8). Catalysed by 4-hydroxy-tetrahydrodipicolinate reductase: dapB.
Step 5: 2,3,4,5-Tetrahydrodipicolinate => N-Succinyl-2-L-amino-6-oxoheptanedioate. Succinyl-CoA + 2,3,4,5-Tetrahydrodipicolinate + H2O <=> CoA + N-Succinyl-2-L-amino-6-oxoheptanedioate (R04365, EC 2.3.1.117). Catalysed by 2,3,4,5-tetrahydropyridine-2,6-dicarboxylate N-succinyltransferase: dapD (ECHSTV_1003).
Step 6: N-Succinyl-2-L-amino-6-oxoheptanedioate <=> N-Succinyl-LL-2,6-diaminoheptanedioate. N-Succinyl-LL-2,6-diaminoheptanedioate + 2-Oxoglutarate <=> N-Succinyl-2-L-amino-6-oxoheptanedioate + L-Glutamate (R04475, EC 2.6.1.17). Catalysed by acetylornithine/N-succinyldiaminopimelate aminotransferase: argD (ECHSTV_0257).
Step 7: N-Succinyl-LL-2,6-diaminoheptanedioate => LL-2,6-Diaminoheptanedioate. N-Succinyl-LL-2,6-diaminoheptanedioate + H2O <=> Succinate + LL-2,6-Diaminoheptanedioate (R02734, EC 3.5.1.18). Catalysed by succinyl-diaminopimelate desuccinylase: dapE (ECHSTV_0933).
Step 8: LL-2,6-Diaminoheptanedioate <=> meso-2,6-Diaminoheptanedioate (R02735, EC 5.1.1.7). Catalysed by diaminopimelate epimerase: dapF (ECHSTV_1010).
Step 9: meso-2,6-Diaminoheptanedioate => L-Lysine. meso-2,6-Diaminoheptanedioate <=> L-Lysine + CO2 (R00451, EC 4.1.1.20). Catalysed by diaminopimelate decarboxylase: lysA (ECHSTV_0626).

[Modules complete in this genome]
* Lysine biosynthesis, succinyl-DAP pathway, aspartate => lysine (M00016)
